One subsystem of EMBL GEMs Clostridium botulinum BKT015925, a genome-scale metabolic model of Clostridium botulinum BKT015925: 83 reactions and 65 genes.
The model file names no subsystems; reactions are grouped by the subsystem or pathway that their identifiers have in BiGG, VMH, KEGG or MetaCyc, so a group may be only a fragment of its pathway.

- Apoprotein + CoA => Acyl carrier protein + H+ + Adenosine 3',5'-bisphosphate in the cytosol. Acyl-carrier protein synthase (EC 2.7.8.7), encoded by WP_013724627.1.
- 4-amino-4-deoxychorismate => 4-Aminobenzoate + H+ + Pyruvate in the cytosol. 4-aminobenzoate synthase (EC 4.1.3.38), encoded by WP_029169686.1.
- Glyceraldehyde 3-phosphate + H+ + Pyruvate => CO2 + 1-deoxy-D-xylulose 5-phosphate in the cytosol. 1-deoxy-D-xylulose 5-phosphate synthase (EC 2.2.1.7), encoded by WP_013725470.1.
- 1-deoxy-D-xylulose 5-phosphate + H+ + NADPH => 2-C-methyl-D-erythritol 4-phosphate + NADP+ in the cytosol. 1-deoxy-D-xylulose reductoisomerase (EC 1.1.1.267), encoded by WP_013725652.1.
- 2-C-methyl-D-erythritol 4-phosphate + CTP + H+ => 4-(cytidine 5'-diphospho)-2-C-methyl-D-erythritol + Diphosphate in the cytosol. 2-C-methyl-D-erythritol 4-phosphate cytidylyltransferase (EC 2.7.7.60), encoded by WP_013724433.1 or WP_013724923.1.
- 4-(cytidine 5'-diphospho)-2-C-methyl-D-erythritol + ATP => 2-phospho-4-(cytidine 5'-diphospho)-2-C-methyl-D-erythritol + ADP + H+ in the cytosol. 4-(cytidine 5'-diphospho)-2-C-methyl-D-erythritol kinase (EC 2.7.1.148), encoded by WP_013726470.1.
- 2-phospho-4-(cytidine 5'-diphospho)-2-C-methyl-D-erythritol => 2-C-methyl-D-erythritol 2,4-cyclodiphosphate + CMP in the cytosol. 2-C-methyl-D-erythritol 2,4-cyclodiphosphate synthase (EC 4.6.1.12), encoded by WP_013726624.1.
- 2-C-methyl-D-erythritol 2,4-cyclodiphosphate + NADH => 1-hydroxy-2-methyl-2-(E)-butenyl 4-diphosphate + H2O + NAD+ in the cytosol. 2C-methyl-D-erythritol 2,4 cyclodiphosphate dehydratase, encoded by WP_013725650.1.
- H+ + 1-hydroxy-2-methyl-2-(E)-butenyl 4-diphosphate + NADH => Dimethylallyl diphosphate + H2O + NAD+ in the cytosol. 1-hydroxy-2-methyl-2-(E)-butenyl 4-diphosphate reductase (dmpp) (EC 1.17.1.2), encoded by WP_013725577.1.
- Dimethylallyl diphosphate + Isopentenyl diphosphate => Geranyl diphosphate + Diphosphate in the cytosol. Dimethylallyltranstransferase (EC 2.5.1.1), encoded by WP_013725469.1.
- Geranyl diphosphate + Isopentenyl diphosphate => Farnesyl diphosphate + Diphosphate in the cytosol. Geranyltranstransferase (EC 2.5.1.10), encoded by WP_013725469.1.
- Farnesyl diphosphate + 5 Isopentenyl diphosphate => All-trans-Octaprenyl diphosphate + 5 Diphosphate in the cytosol. Octaprenyl pyrophosphate synthase (EC 2.5.1.90), no gene assigned.
- 1,4-Dihydroxy-2-naphthoate + H+ + All-trans-Octaprenyl diphosphate => 2-Demethylmenaquinol 8 + CO2 + Diphosphate in the cytosol. 1,4-dihydroxy-2-naphthoate octaprenyltransferase (EC 2.5.1.74), no gene assigned.
- 2-Demethylmenaquinol 8 + S-Adenosyl-L-methionine => S-Adenosyl-L-homocysteine + H+ + Menaquinol 8 in the cytosol. S-adenosylmethione:2-demthylmenaquinole methyltransferase (menaquinone 8) (EC 2.1.1.163), no gene assigned.
- Farnesyl diphosphate + 8 Isopentenyl diphosphate => 8 Diphosphate + Undecaprenyl diphosphate in the cytosol. Undecaprenyl diphosphate synthase (EC 2.5.1, 2.5.1.31, 2.5.1.), encoded by WP_013725654.1 or WP_013726108.1.
- H+ + 1-hydroxy-2-methyl-2-(E)-butenyl 4-diphosphate + NADH => H2O + Isopentenyl diphosphate + NAD+ in the cytosol. 1-hydroxy-2-methyl-2-(E)-butenyl 4-diphosphate reductase (ipdp) (EC 1.17.1.2), encoded by WP_013725577.1.
- ATP + L-Cysteine + 1-deoxy-D-xylulose 5-phosphate + L-Tyrosine => 4-Methyl-5-(2-phosphoethyl)-thiazole + L-Alanine + AMP + CO2 + H+ + H2O + Diphosphate + 4-Hydroxy-benzyl alcohol in the cytosol. Thiazole phosphate synthesis, encoded by WP_013724871.1 or WP_013724891.1.
- 2-Methyl-4-amino-5-hydroxymethylpyrimidine diphosphate + 4-Methyl-5-(2-phosphoethyl)-thiazole + H+ => Diphosphate + Thiamin monophosphate in the cytosol. Thiamine-phosphate diphosphorylase (EC 2.5.1.3), encoded by WP_013724893.1 or WP_013726184.1.
- ATP + Thiamin monophosphate => ADP + Thiamine diphosphate in the cytosol. Thiamine-phosphate kinase (EC 2.7.4.16), encoded by WP_029169381.1.
- 2 H2O + Thiamine diphosphate => H+ + 2 Phosphate + Thiamin in the cytosol. Acidphosphatase (EC 3.1.3.2), no gene assigned.
- 5-amino-1-(5-phospho-D-ribosyl)imidazole + H2O + NAD+ => 4-Amino-2-methyl-5-phosphomethylpyrimidine + 2 Formate + 3 H+ + NADH in the cytosol. 4-amino-2-methyl-5-phosphomethylpyrimidine synthetase, encoded by WP_019278216.1.
- 4-Amino-2-methyl-5-phosphomethylpyrimidine + ATP => 2-Methyl-4-amino-5-hydroxymethylpyrimidine diphosphate + ADP in the cytosol. Phosphomethylpyrimidine kinase (EC 2.7.4.7), encoded by WP_013726182.1.
- 2-Methyl-4-amino-5-hydroxymethylpyrimidine diphosphate + H2O => 4-Amino-2-methyl-5-phosphomethylpyrimidine + H+ + Phosphate in the cytosol. 2-Methyl-4-amino-5-hydroxymethylpyrimidine diphosphatase, encoded by WP_013724737.1.
- L-Aspartate + H+ => Beta-Alanine + CO2 in the cytosol. Aspartate 1-decarboxylase (EC 4.1.1.15), encoded by WP_013724698.1.
- Beta-Alanine + ATP + (R)-Pantoate => AMP + H+ + (R)-Pantothenate + Diphosphate in the cytosol. Pantothenate synthase (EC 6.3.2.1), encoded by WP_013724413.1.
- ATP + (R)-Pantothenate => D-4'-Phosphopantothenate + ADP + H+ in the cytosol. Pantothenate kinase (EC 2.7.1.33), encoded by WP_013725731.1 or WP_029169507.1.
- D-4'-Phosphopantothenate + CTP + L-Cysteine => N-((R)-4-Phosphopantothenoyl)-L-cysteine + CMP + H+ + Diphosphate in the cytosol. Phosphopantothenate-cysteine ligase (EC 6.3.2.5), encoded by WP_013725701.1.
- N-((R)-4-Phosphopantothenoyl)-L-cysteine + H+ => CO2 + Pantetheine 4'-phosphate in the cytosol. Phosphopantothenoylcysteine decarboxylase (EC 4.1.1.36), encoded by WP_013725701.1.
- ATP + H+ + Pantetheine 4'-phosphate => Dephospho-CoA + Diphosphate in the cytosol. Pantetheine-phosphate adenylyltransferase (EC 2.7.7.3), encoded by WP_019278414.1.
- ATP + Dephospho-CoA => ADP + CoA + H+ in the cytosol. Dephospho-CoA kinase (EC 2.7.1.24), encoded by WP_013725079.1.
- Dethiobiotin + 2 Sulfur <=> Biotin + Hydrogen sulfide in the cytosol. Biotin synthase (EC 2.8.1.6), encoded by WP_013724870.1.
- S-Adenosyl-L-methionine + Dethiobiotin + Sulfur => Biotin + 5'-Deoxyadenosine + H+ + L-Methionine in the cytosol. Biotin synthase (EC 2.8.1.6), encoded by WP_013724852.1.
- 5'-Deoxyadenosine + H2O => 5'-deoxyribose + Adenine in the cytosol. 5'-deoxyadenosine nuclosidase, no gene assigned.
- D-Ribulose 5-phosphate => 3,4-dihydroxy-2-butanone 4-phosphate + Formate + H+ in the cytosol. 3,4-Dihydroxy-2-butanone-4-phosphate synthase (EC 4.1.99.12), encoded by WP_013726606.1.
- 4-(1-D-Ribitylamino)-5-aminouracil + 3,4-dihydroxy-2-butanone 4-phosphate => 6,7-Dimethyl-8-(1-D-ribityl)lumazine + 2 H2O + Phosphate in the cytosol. Riboflavin synthase (EC 2.5.1.78), encoded by WP_013726605.1.
- 2 6,7-Dimethyl-8-(1-D-ribityl)lumazine => 4-(1-D-Ribitylamino)-5-aminouracil + Riboflavin in the cytosol. Riboflavin synthase (EC 2.5.1.9), no gene assigned.
- ATP + Riboflavin => ADP + FMN + H+ in the cytosol. Riboflavin kinase (EC 2.7.1.26), encoded by WP_013725641.1.
- ATP + FMN + H+ => FAD + Diphosphate in the cytosol. FMN adenylyltransferase (EC 2.7.7.2), encoded by WP_013725641.1.
- FMN + H+ + NADH => Reduced FMN + NAD+ in the cytosol. FMN reductase (EC 1.5.1.42), encoded by WP_013725909.1.
- ATP + Dihydropteroate + L-Glutamate => ADP + 7,8-Dihydrofolate + H+ + Phosphate in the cytosol. Dihydrofolate synthase (EC 6.3.2.17), encoded by WP_013725128.1.
- 7,8-Dihydrofolate + H+ + NADPH <=> NADP+ + 5,6,7,8-Tetrahydrofolate in the cytosol. Dihydrofolate reductase (EC 1.5.1.3), encoded by WP_013724540.1.
- Oxidized glutathione + H+ + NADPH <=> 2 Reduced glutathione + NADP+ in the cytosol. Glutathione oxidoreductase (EC 1.8.1.7), no gene assigned.
- GTP + H2O => 2-Amino-4-hydroxy-6-(erythro-1,2,3-trihydroxypropyl)dihydropteridine triphosphate + Formate + H+ in the cytosol. GTP cyclohydrolase I (EC 3.5.4.16), no gene assigned.
- 2-Amino-4-hydroxy-6-(erythro-1,2,3-trihydroxypropyl)dihydropteridine triphosphate + H2O => Dihydroneopterin monophosphate + H+ + Diphosphate in the cytosol. Dihydroneopterin triphosphate pyrophosphatase (EC 3.6.1.67), encoded by WP_013725527.1 or WP_013725771.1 or WP_013725830.1.
- Dihydroneopterin monophosphate + H2O => Dihydroneopterin + Phosphate in the cytosol. Dihydroneopterin monophosphate dephosphorylase (EC 3.6.1.-), encoded by WP_013725771.1.
- GTP + 3 H2O => 2,5-Diamino-6-(ribosylamino)-4-(3H)-pyrimidinone 5'-phosphate + Formate + 2 H+ + Diphosphate in the cytosol. GTP cyclohydrolase II (25drapp) (EC 3.5.4.25), encoded by WP_013726606.1.
- 2,5-Diamino-6-(ribosylamino)-4-(3H)-pyrimidinone 5'-phosphate + H+ + H2O => 5-Amino-6-(5'-phosphoribosylamino)uracil + Ammonium in the cytosol. Diaminohydroxyphosphoribosylaminopryrimidine deaminase (25drapp) (EC 3.5.4.26), no gene assigned.
- 5-Amino-6-(5'-phosphoribosylamino)uracil + H+ + NADPH => 5-Amino-6-(5'-phosphoribitylamino)uracil + NADP+ in the cytosol. 5-amino-6-(5-phosphoribosylamino)uracil reductase (EC 1.1.1.193), encoded by WP_013726608.1.
- 5-Amino-6-(5'-phosphoribitylamino)uracil + H2O => 4-(1-D-Ribitylamino)-5-aminouracil + Phosphate in the cytosol. Pyrimidine phosphatase (EC 3.1.3.-), no gene assigned.
- ATP + GTP => AMP + Guanosine 3'-diphosphate 5'-triphosphate + H+ in the cytosol. GTP diphosphokinase (EC 2.7.6.5), encoded by WP_013725276.1 or WP_029169386.1.
- Guanosine 3'-diphosphate 5'-triphosphate + H2O => GTP + Diphosphate in the cytosol. Guanosine 3'-diphosphate 5'-triphosphate 3'-diphosphatase (EC 3.1.7.2), no gene assigned.
- 4-Methyl-5-(2-hydroxyethyl)-thiazole + ATP => 4-Methyl-5-(2-phosphoethyl)-thiazole + ADP + H+ in the cytosol. Hydroxyethylthiazole kinase (EC 2.7.1.50), encoded by WP_013724628.1 or WP_013726183.1.
- 4-Amino-5-hydroxymethyl-2-methylpyrimidine + ATP => 4-Amino-2-methyl-5-phosphomethylpyrimidine + ADP + H+ in the cytosol. Hydroxymethylpyrimidine kinase (ATP) (EC 2.7.1.49), encoded by WP_013726182.1.
- 3-Methyl-2-oxobutanoate + H2O + 5,10-Methylenetetrahydrofolate => 2-Dehydropantoate + 5,6,7,8-Tetrahydrofolate in the cytosol. 3-methyl-2-oxobutanoate hydroxymethyltransferase (EC 2.1.2.11), encoded by WP_013724412.1.
- 2-Dehydropantoate + H+ + NADPH => NADP+ + (R)-Pantoate in the cytosol. 2-dehydropantoate 2-reductase (EC 1.1.1.169), no gene assigned.
- H2O + NAD+ => AMP + 2 H+ + NMN in the cytosol. NAD diphosphatase (EC 3.6.1.9), encoded by WP_013726362.1 or WP_013726678.1.
- ATP + NAD+ => ADP + H+ + NADP+ in the cytosol. NAD kinase (EC 2.7.1.23), encoded by WP_013725472.1.
- ATP + Deamino-NAD+ + Ammonium => AMP + H+ + NAD+ + Diphosphate in the cytosol. NAD synthase (nh3) (EC 6.3.1.5), encoded by WP_013726065.1.
- H2O + Nicotinamide => Nicotinate + Ammonium in the cytosol. Nicotinamidase (EC 3.5.1.19), no gene assigned.
- O-Succinylbenzoyl-CoA => CoA + 1,4-Dihydroxy-2-naphthoate in the cytosol. Naphthoate synthase (EC 4.1.3.36), no gene assigned.
- 4-Hydroxy-L-threonine + ATP => ADP + H+ + O-Phospho-4-hydroxy-L-threonine in the cytosol. 4-Hydroxy-L-threonine kinase (EC 2.7.1), no gene assigned.
- H2O + O-Phospho-4-hydroxy-L-threonine => 4-Hydroxy-L-threonine + Phosphate in the cytosol. 4-Hydroxy-L-threonine synthase (EC 4.2.3.1), encoded by WP_013724262.1.
- [2Fe-2S] iron-sulfur cluster + S-Adenosyl-L-methionine + Dethiobiotin => [2Fe-1S] desulfurated iron-sulfur cluster + Biotin + 5'-Deoxyadenosine + H+ + L-Methionine in the cytosol. Biotin synthase, encoded by WP_013724852.1.
- [2Fe-1S] desulfurated iron-sulfur cluster + IscS with bound sulfur + IscU scaffold protein => 4 H+ + IscS sulfur acceptor protein + IscU with bound [2Fe-2S] cluster in the cytosol. ISC [2Fe-2S] regeneration, encoded by WP_019278304.1 and WP_039240543.1.
- L-Cysteine + IscS sulfur acceptor protein => L-Alanine + IscS with bound sulfur in the cytosol. ISC Cysteine desulfuration, encoded by WP_019278304.1.
- 4 H+ + IscU with bound [2Fe-2S] cluster => [2Fe-2S] iron-sulfur cluster + IscU scaffold protein in the cytosol. ISC [2Fe-2S] Transfer, encoded by WP_019278304.1 and WP_039240543.1.
- Coproporphyrinogen III + 2 H+ + O2 => 2 CO2 + 2 H2O + Protoporphyrinogen IX in the cytosol. Coproporphyrinogen oxidase (O2 required) (EC 1.3.3.3), encoded by WP_013725279.1 or WP_013725675.1 or WP_019278254.1.
- 1.5 O2 + Protoporphyrinogen IX => 3 H2O + Protoporphyrin in the cytosol. Protoporphyrinogen oxidase (aerobic) (EC 1.3.3.4), encoded by WP_013726454.1.
- Fe2+ + Protoporphyrin => 2 H+ + Protoheme in the cytosol. Ferrochelatase (EC 4.99.1.1), no gene assigned.
- L-Glutamate 1-semialdehyde <=> 5-Amino-4-oxopentanoate in the cytosol. Glutamate-1-semialdehyde aminotransferase (EC 5.4.3.8), encoded by WP_013726190.1.
- 2 5-Amino-4-oxopentanoate => H+ + 2 H2O + Porphobilinogen in the cytosol. Porphobilinogen synthase (EC 4.2.1.24), encoded by WP_013726191.1.
- H2O + 4 Porphobilinogen => Hydroxymethylbilane + 4 Ammonium in the cytosol. Hydroxymethylbilane synthase (EC 4.3.1.8), encoded by WP_013726193.1.
- Hydroxymethylbilane => H2O + Uroporphyrinogen III in the cytosol. Uroporphyrinogen-III synthase (EC 4.2.1.75), encoded by WP_013726192.1.
- 2 S-Adenosyl-L-methionine + Uroporphyrinogen III => 2 S-Adenosyl-L-homocysteine + Dihydrosirohydrochlorin + H+ in the cytosol. Uroporphyrinogen methyltransferase (EC 2.1.1.107), encoded by WP_013726192.1 or WP_019278557.1.
- Dihydrosirohydrochlorin + NAD+ => H+ + NADH + Sirohydrochlorin in the cytosol. Sirohydrochlorin dehydrogenase (NAD) (EC 1.3.1.76), encoded by WP_019278557.1.
- Fe2+ + Sirohydrochlorin => 3 H+ + Siroheme in the cytosol. Sirohydrochlorin ferrochelatase (EC 4.99.1.4), encoded by WP_019278557.1.
- 4 H+ + Uroporphyrinogen III => 4 CO2 + Coproporphyrinogen III in the cytosol. Uroporphyrinogen decarboxylase (uroporphyrinogen III) (EC 4.1.1.37), no gene assigned.
- L-Glutamyl-tRNA(Glu) + H+ + NADPH => L-Glutamate 1-semialdehyde + NADP+ + TRNA (Glu) in the cytosol. Glutamyl-tRNA reductase (EC 1.2.1.70), encoded by WP_029169747.1.
- ATP + L-Glutamate + TRNA (Glu) => AMP + L-Glutamyl-tRNA(Glu) + Diphosphate in the cytosol. Glutamyl-tRNA synthetase (EC 6.1.1.24), encoded by WP_013725013.1.
- H2O + Pyridoxine 5'-phosphate => Phosphate + Pyridoxine in the cytosol. Pyridoxine 5-phosphate phosphatase (EC 3.1.3.74), encoded by WP_013724775.1.
- ATP + Pyridoxine => ADP + H+ + Pyridoxine 5'-phosphate in the cytosol. Pyridoxine kinase (EC 2.7.1.35), no gene assigned.
- ATP + Pyridoxal => ADP + H+ + Pyridoxal 5'-phosphate in the cytosol. Pyridoxal kinase (EC 2.7.1.35), no gene assigned.
- H2O + Pyridoxal 5'-phosphate => Phosphate + Pyridoxal in the cytosol. Pyridoxal 5-phosphate phosphatase (EC 3.1.3.74), encoded by WP_013724736.1 or WP_013724775.1.

Subsystem: Cofactor and Prosthetic Group Biosynthesis